Phenylalanine metabolism in Enterobacter roggenkampii
Subsystem of 1812935.7 (emmamglass/ProbioticsAndWomensHealth), a genome-scale metabolic model of Enterobacter roggenkampii. It holds 23 reactions and 42 genes.
The model file names no subsystems; reactions are grouped by the subsystem or pathway that their identifiers have in BiGG, VMH, KEGG or MetaCyc, so a group may be only a fragment of its pathway.
The model names genes by KEGG entries, such as ern:BFV67_21090. These are probably homologs, not this organism's own genes.

1. 3-Hydroxyadipyl-Coa Dehydrogenase (rxn37809_c), EC 1.1.1.157, 1.1.1.35
   NAD + (3S)-3-Hydroxyadipyl-CoA <=> NADH + H+ + 3-Oxoadipyl-CoA  (cytosol)
   Genes: ern:BFV67_21090 or ern:BFV67_15595 or ern:BFV67_09860

2. Succinyl-CoA:acetyl-CoA C-acyltransferase (rxn00598_c), EC 2.3.1.-, 2.3.1.16, 2.3.1.174
   Acetyl-CoA + Succinyl-CoA <=> 3-Oxoadipyl-CoA + CoA  (cytosol)
   Genes: ern:BFV67_15600 or ecln:ECNIH4_21675 or ern:BFV67_09870

3. 2,3-Dehydroadipyl-Coa Hydratase (rxn37816_c), EC 4.2.1.17
   (3S)-3-Hydroxyadipyl-CoA <=> 5-Carboxy-2-pentenoyl-CoA + H2O  (cytosol)
   Genes: ern:BFV67_21090 or ern:BFV67_15595 or dex:HWD60_13890 or ern:BFV67_09850

4. 3-oxo-5,6-dehydrosuberyl-CoA thiolase (rxn38535_c), EC 2.3.1.16
   (5Z)-7-carboxy-3-oxohept-5-enoyl-CoA + CoA <=> Acetyl-CoA + 5-Carboxy-2-pentenoyl-CoA  (cytosol)
   Genes: eau:DI57_08505 or ern:BFV67_09870

5. Acetaldehyde Dehydrogenase (Acetylating) (rxn32711_c), EC 1.2.1.10
   NAD + CoA + Acetaldehyde <=> NADH + Acetyl-CoA + H+  (cytosol)
   Genes: ern:BFV67_12530

6. N-Benzoylglycine amidohydrolase (rxn01037_c), EC 3.5.1.32
   Hippurate + H2O <=> Benzoate + Glycine  (cytosol)
   Genes: lne:FZC33_21185 or hpar:AL518_17840 or bcai:K788_0000019

7. Phenylpropanoate:NAD+ delta2-oxidoreductase (rxn01610_c), EC 1.3.1.31
   (E)-Cinnamate + NADH + H+ <=> Phenylpropanoate + NAD  (cytosol)
   Genes: tep:TepRe1_1798

8. Caffeoyl-CoA O-methyltransferase (rxn33688_c), EC 2.1.1.104
   Caffeoyl-CoA + S-Adenosyl-L-methionine <=> Feruloyl-CoA + S-Adenosyl-homocysteine + H+  (cytosol)
   Genes: rrs:RoseRS_2965

9. Phenylalanine Transaminase (rxn38254_c), EC 2.6.1.1, 2.6.1.5, 2.6.1.57
   L-Glutamate + Phenylpyruvate <=> 2-Oxoglutarate + L-Phenylalanine  (cytosol)
   Genes: ern:BFV67_01520 or cku:UL82_00420 or ern:BFV67_07285 or ern:BFV67_14075

10. L-Phenylalanine:Oxygen Oxidoreductase (Decarboxylating) (rxn32630_c), EC 1.11.1.21, 1.11.1.7, 1.13.12.9
   O2 + L-Phenylalanine => 2-Phenylacetamide + H2O + CO2  (cytosol)
   Genes: ern:BFV67_21590

11. 2-phenylacetamide amidohydrolase (rxn32389_c), EC 3.5.1.4
   H2O + H+ + 2-Phenylacetamide <=> NH3 + PACT  (cytosol)
   Genes: lxl:KDY119_03100 or lagg:B0E33_10030

12. Phenylacetate-Coa Ligase (rxn30045_c), EC 6.2.1.30
   PACT + ATP + CoA => PPi + AMP + 2 H+ + Phenylacetyl-CoA  (cytosol)
   Genes: dba:Dbac_1405 or dalk:DSCA_28400 or dwd:DSCW_47150 or dov:DSCO28_35770 or ern:BFV67_09875

13. Phenylacetyl-Coa:Oxygen Oxidoreductase (1,2-Epoxidizing) (rxn16679_c), EC 1.14.13.149
   Phenylacetyl-CoA + NADPH + O2 + H+ => 2-(1,2-Epoxy-1,2-dihydrophenyl)acetyl-CoA + H2O + NADP  (cytosol)
   Genes: ern:BFV67_09835 or fki:FK004_04720 or stri:C7M71_008160 or ern:BFV67_09840 or ern:BFV67_09845 or ern:BFV67_09825 or ern:BFV67_09830

14. R09840 (rxn16681_c), EC 3.1.2.-
   H2O + Phenylacetyl-CoA => 2-phenylacetate + CoA + H+  (cytosol)
   Genes: ern:BFV67_09865

15. phenylacetyl-CoA:quinone oxidoreductase (rxn04999_c), EC 1.17.5.1
   2 Chinone + H2O + Phenylacetyl-CoA <=> Phenylglyoxylyl-CoA + 2 Quinol  (cytosol)
   Genes: tmz:Tmz1t_0200

16. phenylglyoxylyl-CoA hydrolase (rxn05047_c), EC 3.1.2.25
   H2O + Phenylglyoxylyl-CoA => CoA + H+ + Benzoylformate  (cytosol)
   Genes: tmz:Tmz1t_0200

17. Aldehyde Dehydrogenase (Phenylacetaldehyde, Nad) (rxn29989_c), EC 1.2.1.39, 1.2.1.5
   alpha-Tolualdehyde + H2O + NAD <=> NADH + H+ + PACT  (cytosol)
   Genes: ecls:LI67_015520

18. L-Phenylalanine Carboxy-Lyase (Phenylethylamine-Forming) (rxn00497_c), EC 4.1.1.28, 4.1.1.53
   L-Phenylalanine + H+ => Phenethylamine + CO2  (cytosol)
   Genes: mag:amb2852

19. Aminephen-Rxn.P (rxn19157_c), EC 1.4.3.21, 1.4.3.4, 1.4.3.6
   Phenethylamine + H2O + O2 => NH3 + H2O2 + alpha-Tolualdehyde  (cytosol)
   Genes: pdr:H681_20780 or ern:BFV67_09815

20. 2-(1,2-Epoxy-1,2-Dihydrophenyl)Acetyl-Coa Isomerase (rxn16678_c), EC 5.3.3.18
   2-Oxepin-2(3H)-ylideneacetyl-CoA => 2-(1,2-Epoxy-1,2-dihydrophenyl)acetyl-CoA  (cytosol)
   Genes: eau:DI57_08505

21. 2-oxepin-2(3H)-ylideneacetyl-CoA hydrolyase (rxn16677_c), EC 3.3.2.12, 3.7.1.16
   2-Oxepin-2(3H)-ylideneacetyl-CoA + H2O <=> (5Z)-3,8-dioxooct-5-enoyl-CoA  (cytosol)
   Genes: ern:BFV67_09820

22. 3-Oxo-5,6-Dehydrosuberyl-Coa Semialdehyde:Nadp+ Oxidoreductase (rxn16661_c), EC 1.17.1.7, 1.2.1.91
   (5Z)-3,8-dioxooct-5-enoyl-CoA + H2O + NADP <=> (5Z)-7-carboxy-3-oxohept-5-enoyl-CoA + NADPH + 2 H+  (cytosol)
   Genes: ern:BFV67_09820

23. 2-oxopent-4-enoate hydratase (rxn01893_c), EC 4.2.1.80
   Oxopent-4-enoate + H2O <=> 4-Hydroxy-2-oxovalerate  (cytosol)
   Genes: ebw:BWG_0239

Genes: ern:BFV67_15600, ecln:ECNIH4_21675, ern:BFV67_09870, ern:BFV67_21090, ern:BFV67_15595, ern:BFV67_09860, dex:HWD60_13890, ern:BFV67_09850, ern:BFV67_09835, fki:FK004_04720, stri:C7M71_008160, ern:BFV67_09840, ern:BFV67_09845, ern:BFV67_09825, ern:BFV67_09830, lne:FZC33_21185, hpar:AL518_17840, bcai:K788_0000019, dba:Dbac_1405, dalk:DSCA_28400, dwd:DSCW_47150, dov:DSCO28_35770, ern:BFV67_09875, ern:BFV67_21590, lxl:KDY119_03100, lagg:B0E33_10030, ecls:LI67_015520, ern:BFV67_09865, tep:TepRe1_1798, rrs:RoseRS_2965, pdr:H681_20780, ern:BFV67_09815, ern:BFV67_01520, cku:UL82_00420, ern:BFV67_07285, ern:BFV67_14075, eau:DI57_08505, tmz:Tmz1t_0200, ern:BFV67_09820, ern:BFV67_12530, mag:amb2852, ebw:BWG_0239